Path2Models BMID000000142288: Zeatin biosynthesis
Organism: Riemerella anatipestifer RA-CH-1
1 reaction and 1 gene.
The model assigns no subsystems; reactions are grouped by the KEGG pathway of their KEGG reaction, so a group may be only a fragment of its pathway. Arrows are two-way because the pipeline did not curate directions.

- Dimethylallyl diphosphate + polynucleotide ⇌ diphosphate(3-) + tRNA containing 6-isopentenyladenosine in the intracellular. delta2-isopentenyl-diphosphate:tRNA isopentenyltransferase (EC 2.5.1.75, 2.5.1.8), encoded by B739_0741. KEGG R01122.